Pathway: Benzoate degradation - Achromobacter xylosoxidans NCTC10807
KEGG pathway axx00362
Organism: Achromobacter xylosoxidans NCTC10807 (Prokaryotes > Bacteria > Betaproteobacteria > Achromobacter)
Projected from a reference pathway through KEGG orthologs, so not all of it need apply to this organism.
Class: Metabolism > Xenobiotics biodegradation and metabolism

Catechol ortho-cleavage, catechol => 3-oxoadipate (module M00568, partly present):
Step 1: Catechol => cis,cis-Muconate. Reaction R00817. No gene is listed for this step.
Step 2: cis,cis-Muconate <=> (S)-5-Oxo-2,5-dihydrofuran-2-acetate (R06989, EC 5.5.1.1). Catalysed by muconate cycloisomerase: catB (ERS451415_03028).
Step 3: (S)-5-Oxo-2,5-dihydrofuran-2-acetate <=> 2-Oxo-2,3-dihydrofuran-5-acetate (R06990, EC 5.3.3.4). Catalysed by muconolactone D-isomerase: catC (ERS451415_05644).
Step 4: 2-Oxo-2,3-dihydrofuran-5-acetate => 3-Oxoadipate. 2-Oxo-2,3-dihydrofuran-5-acetate + H2O <=> 3-Oxoadipate (R02991, EC 3.1.1.24). Catalysed by 3-oxoadipate enol-lactonase: catD_3 (ERS451415_05646), catD_2 (ERS451415_00378).

Further reactions:
2-Hydroxycyclohexane-1-carbonyl-CoA => 2-Oxocyclohexane-1-carbonyl-CoA. 2-Hydroxycyclohexane-1-carbonyl-CoA + NAD+ <=> 2-Oxocyclohexane-1-carbonyl-CoA + NADH + H+ (R05582, EC 1.1.1.-). Catalysed by 2-hydroxycyclohexanecarboxyl-CoA dehydrogenase: fabG_25 (ERS451415_04801), fabG_33 (ERS451415_05652).
2-Oxocyclohexane-1-carbonyl-CoA => Pimeloyl-CoA. 2-Oxocyclohexane-1-carbonyl-CoA + H2O <=> Pimeloyl-CoA (R05592, EC 3.1.2.-). Catalysed by 2-ketocyclohexanecarboxyl-CoA hydrolase: menB (ERS451415_04800).
Cyclohexane-1-carboxylate => trans-4-Hydroxycyclohexanecarboxylate. Cyclohexane-1-carboxylate + 2 Reduced ferredoxin + Oxygen + 2 H+ <=> trans-4-Hydroxycyclohexanecarboxylate + 2 Oxidized ferredoxin + H2O (R13327, EC 1.14.15.40). Catalysed by 3-phenylpropionate/trans-cinnamate dioxygenase ferredoxin reductase component: thcD_2 (ERS451415_02891); ferredoxin, 2Fe-2S: fdx_2 (ERS451415_03688), fdx_3 (ERS451415_03734), fdx_1 (ERS451415_03394).
2-Hydroxymuconate semialdehyde => 2-Hydroxymuconate. 2-Hydroxymuconate semialdehyde + NAD+ + H2O <=> 2-Hydroxymuconate + NADH + H+ (R02762, EC 1.2.1.85). Catalysed by aminomuconate-semialdehyde/2-hydroxymuconate-6-semialdehyde dehydrogenase: amnC (ERS451415_05308).
2-Hydroxymuconate <=> gamma-Oxalocrotonate (R03966, EC 5.3.2.6). Catalysed by 4-oxalocrotonate tautomerase: ERS451415_01684, xylH_2 (ERS451415_04679).
3-Oxoadipate => 3-Oxoadipyl-CoA. Succinyl-CoA + 3-Oxoadipate <=> Succinate + 3-Oxoadipyl-CoA (R02990, EC 2.8.3.6). Catalysed by 3-oxoadipate CoA-transferase, alpha subunit: pcaI_2 (ERS451415_04901), pcaI_3 (ERS451415_05642), pcaI_1 (ERS451415_00393); 3-oxoadipate CoA-transferase, beta subunit: pcaJ_2 (ERS451415_04902), pcaJ_3 (ERS451415_05643), pcaJ_1 (ERS451415_00394).
3-Oxoadipyl-CoA => Succinyl-CoA + Acetyl-CoA. Succinyl-CoA + Acetyl-CoA <=> CoA + 3-Oxoadipyl-CoA (R00829, EC 2.3.1.16, 2.3.1.174). Catalysed by acetyl-CoA acyltransferase: pcaF_4 (ERS451415_04377), pcaF_1 (ERS451415_03291); 3-oxoadipyl-CoA thiolase: pcaF_5 (ERS451415_04811), pcaF_2 (ERS451415_03922).
2-Carboxy-2,5-dihydro-5-oxofuran-2-acetate <=> 2-Oxo-2,3-dihydrofuran-5-acetate. 2-Carboxy-2,5-dihydro-5-oxofuran-2-acetate <=> 2-Oxo-2,3-dihydrofuran-5-acetate + CO2 (R03470, EC 4.1.1.44). Catalysed by 4-carboxymuconolactone decarboxylase: ERS451415_03562, ERS451415_01864.
4-Hydroxybenzoyl-CoA => 4-Hydroxybenzoate. 4-Hydroxybenzoyl-CoA + H2O <=> 4-Hydroxybenzoate + CoA (R01301, EC 3.1.2.23). Catalysed by 4-hydroxybenzoyl-CoA thioesterase: fadM_1 (ERS451415_00592).
Benzoyl-CoA => 2,3-Epoxy-2,3-dihydrobenzoyl-CoA. Benzoyl-CoA + NADPH + H+ + Oxygen <=> 2,3-Epoxy-2,3-dihydrobenzoyl-CoA + NADP+ + H2O (R09555, EC 1.14.13.208). Catalysed by benzoyl-CoA 2,3-epoxidase subunit A: boxA (ERS451415_04886); benzoyl-CoA 2,3-epoxidase subunit B: boxB (ERS451415_04887).
3-Hydroxypimeloyl-CoA => 3-Oxopimeloyl-CoA. 3-Hydroxypimeloyl-CoA + NAD+ <=> 3-Oxopimeloyl-CoA + NADH + H+ (R05305, EC 1.1.1.35). Catalysed by 3-hydroxyacyl-CoA dehydrogenase / enoyl-CoA hydratase / 3-hydroxybutyryl-CoA epimerase: fadJ_2 (ERS451415_04374); 3-hydroxyacyl-CoA dehydrogenase: ERS451415_04376, fadB_2 (ERS451415_04812), fadJ_1 (ERS451415_03290).
3-Oxopimeloyl-CoA => Glutaryl-CoA. 3-Oxopimeloyl-CoA + CoA <=> Glutaryl-CoA + Acetyl-CoA (R05586, EC 2.3.1.16). Catalysed by acetyl-CoA acyltransferase: pcaF_4, pcaF_1.
Glutaryl-CoA => Crotonoyl-CoA. Glutaryl-CoA + Electron-transferring flavoprotein <=> Crotonoyl-CoA + Reduced electron-transferring flavoprotein + CO2 (R02488, EC 1.3.8.6). Catalysed by glutaryl-CoA dehydrogenase: ERS451415_04881.
Crotonoyl-CoA => (S)-3-Hydroxybutanoyl-CoA. (S)-3-Hydroxybutanoyl-CoA <=> Crotonoyl-CoA + H2O (R03026, EC 4.2.1.17). Catalysed by enoyl-CoA hydratase: echA8_1 (ERS451415_00397); 3-hydroxyacyl-CoA dehydrogenase / enoyl-CoA hydratase / 3-hydroxybutyryl-CoA epimerase: fadJ_2; enoyl-CoA hydratase: fadB_3 (ERS451415_04813).
(S)-3-Hydroxybutanoyl-CoA => Acetoacetyl-CoA. (S)-3-Hydroxybutanoyl-CoA + NADP+ <=> Acetoacetyl-CoA + NADPH + H+ (R01976, EC 1.1.1.157). Catalysed by 3-hydroxybutyryl-CoA dehydrogenase: paaH_1 (ERS451415_00437), paaH_2 (ERS451415_02261), paaH_3 (ERS451415_04063), paaH_6 (ERS451415_05638).
Acetoacetyl-CoA => Acetyl-CoA. 2 Acetyl-CoA <=> CoA + Acetoacetyl-CoA (R00238, EC 2.3.1.16, 2.3.1.9). Catalysed by acetyl-CoA C-acetyltransferase: thlA_2 (ERS451415_04113), ERS451415_02304, bktB (ERS451415_04665), thlA_1 (ERS451415_00117), phbA (ERS451415_04373), pcaF_1, pcaF_3 (ERS451415_04106), ERS451415_00110; acetyl-CoA acyltransferase: pcaF_4, pcaF_1.
Benzoate => Benzoyl-CoA. ATP + Benzoate + CoA <=> AMP + Diphosphate + Benzoyl-CoA (R01422, EC 6.2.1.25). Catalysed by benzoate-CoA ligase: bclA_4 (ERS451415_04891).
3-Hydroxybenzoate => 2,5-Dihydroxybenzoate. 3-Hydroxybenzoate + Oxygen + NADH + H+ <=> 2,5-Dihydroxybenzoate + NAD+ + H2O (R02589, EC 1.14.13.24). Catalysed by 3-hydroxybenzoate 6-monooxygenase: mhbM (ERS451415_00540).
2-Pyrone-4,6-dicarboxylate => (1E)-4-Oxobut-1-ene-1,2,4-tricarboxylate. 2-Pyrone-4,6-dicarboxylate + H2O <=> (1E)-4-Oxobut-1-ene-1,2,4-tricarboxylate (R04277, EC 3.1.1.57). Catalysed by 2-pyrone-4,6-dicarboxylate lactonase: ERS451415_01862.

Compounds on the reference map, across all species:
Pyruvate; Acetyl-CoA; Oxaloacetate; Acetaldehyde; Catechol; Succinyl-CoA; Phenol; 4-Hydroxybenzoate; Benzoate; 2,3-Dihydroxybenzoate; 3,4-Dihydroxybenzoate; Acetoacetyl-CoA; Benzoyl-CoA; Glutaryl-CoA; Hydroquinone; 3-Hydroxybenzoate; 2-Hydroxy-2,4-pentadienoate; 2,5-Dihydroxybenzoate; 2-Hydroxymuconate semialdehyde; 3-Oxoadipate; Crotonoyl-CoA; Pimeloyl-CoA; (S)-3-Hydroxybutanoyl-CoA; 3-Carboxy-cis,cis-muconate; 2-Carboxy-2,5-dihydro-5-oxofuran-2-acetate; Benzene; Resorcinol; 2-Maleylacetate; 3-Oxoadipyl-CoA; Glutaconyl-1-CoA; cis,cis-Muconate; 2-Hydroxymuconate; 4-Methoxybenzoate; Benzene-1,2,4-triol; 4-Hydroxybenzoyl-CoA; gamma-Oxalocrotonate; 2-Oxo-2,3-dihydrofuran-5-acetate; 4-Hydroxy-2-oxopentanoate; 2-Pyrone-4,6-dicarboxylate; 3-Hydroxy-cis,cis-muconate; cis-1,2-Dihydrobenzene-1,2-diol; 4-Carboxy-4-hydroxy-2-oxoadipate; (1E,3E)-4-Hydroxybuta-1,3-diene-1,2,4-tricarboxylate; (1E)-4-Oxobut-1-ene-1,2,4-tricarboxylate; 3-Carboxy-2-hydroxymuconate semialdehyde; 4-Carboxy-2-hydroxymuconate semialdehyde; 3-Carboxy-2,5-dihydro-5-oxofuran-2-acetate; 2-Hydroxy-2-hydropyrone-4,6-dicarboxylate; Parapyruvate; 4-Methylene-2-oxoglutarate; (1R,6S)-1,6-Dihydroxycyclohexa-2,4-diene-1-carboxylate; Cyclohexa-1,5-diene-1-carbonyl-CoA; 2-Aminobenzenesulfonate; 3-Sulfocatechol; 3-Hydroxypimeloyl-CoA; 3-Oxopimeloyl-CoA; 6-Carboxyhex-2-enoyl-CoA; 6-Hydroxycyclohex-1-ene-1-carbonyl-CoA; Cyclohexa-2,5-diene-1-carbonyl-CoA; Cyclohexa-1,4-diene-1-carbonyl-CoA; Cyclohex-1-ene-1-carbonyl-CoA; 2-Hydroxycyclohexane-1-carbonyl-CoA; 2-Oxocyclohexane-1-carbonyl-CoA; 6-Oxocyclohex-1-ene-1-carbonyl-CoA; Cyclohexane-1-carboxylate; Cyclohexane-1-carbonyl-CoA; 5-Carboxy-2-pentenoyl-CoA; (S)-5-Oxo-2,5-dihydrofuran-2-acetate; 3,4-Didehydroadipyl-CoA; 3,4-Didehydroadipyl-CoA semialdehyde; 2,3-Epoxy-2,3-dihydrobenzoyl-CoA; 2,6-Dihydroxybenzoate

Related pathways:
Glycolysis / Gluconeogenesis; Citrate cycle (TCA cycle); Tyrosine metabolism; Phenylalanine metabolism; Chlorocyclohexane and chlorobenzene degradation; Aminobenzoate degradation; Folate biosynthesis
